Butirosin and neomycin biosynthesis in Bacteroides salanitronis (strain DSM 18170 / JCM 13567 / BL78)
Subsystem of Path2Models BMID000000141882, a genome-scale metabolic model of Bacteroides salanitronis (strain DSM 18170 / JCM 13567 / BL78). It holds 2 reactions and 3 genes.
The model assigns no subsystems; reactions are grouped by the KEGG pathway of their KEGG reaction, so a group may be only a fragment of its pathway. Arrows are two-way because the pipeline did not curate directions.

1. ATP:D-glucose 6-phosphotransferase (MNXR2720_i), EC 2.7.1.1, 2.7.1.2
   H(+) + beta-D-glucose 6-phosphate(2-) + ADP ⇌ ATP + D-glucopyranose  (intracellular)
   Genes: Bacsa_3062
   KEGG R00299

2. FMNH2:NADP+ oxidoreductase (MNXR55424_i), EC 1.5.1.-, 1.5.1.29, 1.5.1.38, 1.5.1.39
   2 H(+) + flavin mononucleotide + NADPH ⇌ FMNH2 + NADP(+)  (intracellular)
   Genes: MetaCyc_GHA0_848_MONOMER or MetaCyc_GHA0_1058_MONOMER
   KEGG R05706

Genes: Bacsa_3062, MetaCyc_GHA0_848_MONOMER, MetaCyc_GHA0_1058_MONOMER